One subsystem of Path2Models BMID000000141647, a genome-scale metabolic model of Wolbachia pipientis subsp. Culex pipiens (strain wPip): 23 reactions and 24 genes.
The model assigns no subsystems; reactions are grouped by the KEGG pathway of their KEGG reaction, so a group may be only a fragment of its pathway. Arrows are two-way because the pipeline did not curate directions.

reaction | equation | compartment | EC | gene rule | PMID
oxalosuccinate carboxy-lyase (2-oxoglutarate-forming) | H(+) + oxalatosuccinate(3-) <=> CO(2) + 2-oxoglutarate | intracellular | 1.1.1.41, 1.1.1.42, 4.1.1.- | WPa_0547 or MetaCyc_GHSW_553_MONOMER | -
R00621 | 2 H(+) + 2-oxoglutarate + Thiamine diphosphate <=> CO(2) + 3-Carboxy-1-hydroxypropyl-ThPP | intracellular | 1.2.4.2 | WPa_0520 or WPa_0062 or WPa_0093 or WPa_0896 | -
R03316 | [Dihydrolipoyllysine-residue succinyltransferase] S-succinyldihydrolipoyllysine + Thiamine diphosphate <=> 3-Carboxy-1-hydroxypropyl-ThPP + Enzyme N6-(lipoyl)lysine | intracellular | 1.2.4.2 | WPa_0520 or WPa_0062 or WPa_0093 or WPa_0896 | -
R03270 | H(+) + [Dihydrolipoyllysine-residue acetyltransferase] S-acetyldihydrolipoyllysine + Thiamine diphosphate <=> 2-Hydroxyethyl-ThPP + Enzyme N6-(lipoyl)lysine | intracellular | 1.2.4.1 | WPa_0086 or WPa_1274 or WPa_0093 or WPa_0791 or WPa_0896 | -
pyruvate:thiamin diphosphate acetaldehydetransferase (decarboxylating) | H(+) + H(+) + pyruvate + Thiamine diphosphate <=> CO(2) + 2-Hydroxyethyl-ThPP | intracellular | 1.2.4.1, 2.2.1.6, 4.1.1.1 | WPa_0086 or WPa_1274 or WPa_0093 or WPa_0791 or WPa_0896 or MetaCyc_GHSW_88_MONOMER or MetaCyc_GHSW_1310_MONOMER | -
pyruvate:ferredoxin 2-oxidoreductase (CoA-acetylating) | H(+) + CO(2) + reduced ferredoxin + acetyl-CoA(4-) <=> CoA + oxidized ferredoxin + pyruvate | intracellular | 1.2.7.-, 1.2.7.1 | WPa_0086 or WPa_0093 or WPa_0791 or WPa_0896 or WPa_1274 | -
2-oxoglutarate:ferredoxin oxidoreductase (decarboxylating) | 2 H(+) + CO(2) + 2 reduced ferredoxin + succinyl-CoA(5-) <=> CoA + 2 oxidized ferredoxin + 2-oxoglutarate | intracellular | 1.2.7.3 | WPa_0062 or WPa_0093 or WPa_0520 or WPa_0896 | -
Isocitrate:NAD+ oxidoreductase (decarboxylating) | NAD(+) + isocitrate(3-) <=> NADH(2-) + CO(2) + 2-oxoglutarate | intracellular | 1.1.1.286, 1.1.1.41 | WPa_0547 | -
ATP:oxaloacetate carboxy-lyase (transphosphorylating;phosphoenolpyruvate-forming) | CO(2) + ADP + phosphoenolpyruvate <=> ATP + oxaloacetate | intracellular | 4.1.1.49 | - | -
acetyl-CoA:oxaloacetate C-acetyltransferase (thioester-hydrolysing) | H2O + acetyl-CoA(4-) + oxaloacetate <=> H(+) + CoA + citrate | intracellular | 2.3.3.1, 2.3.3.3, 4.1.3.7 | WPa_0983 or MetaCyc_GHSW_1006_MONOMER | -
citrate hydro-lyase (cis-aconitate-forming) | H2O + cis-aconitate(3-) <=> citrate | intracellular | 4.2.1.3, 4.2.1.4 | WPa_1089 or MetaCyc_GHSW_1117_MONOMER | -
acetyl-CoA:oxaloacetate C-acetyltransferase [(pro-S)-carboxymethyl-forming, ADP-phosphorylating] | CoA + citrate + ATP <=> acetyl-CoA(4-) + oxaloacetate + ADP + phosphate | intracellular | 2.3.3.8, 4.1.3.6 | WPa_0983 | -
acetyl-CoA:enzyme N6-(dihydrolipoyl)lysine S-acetyltransferase | dihydrolipoylprotein + acetyl-CoA(4-) <=> CoA + [Dihydrolipoyllysine-residue acetyltransferase] S-acetyldihydrolipoyllysine | intracellular | 2.3.1.12 | WPa_0791 or WPa_0086 or WPa_0093 or WPa_0896 or WPa_1274 | -
(S)-malate:NAD+ oxidoreductase | H(+) + NADH(2-) + oxaloacetate <=> NAD(+) + (S)-malate | intracellular | 1.1.1.299, 1.1.1.37, 1.1.1.38 | WPa_0855 | -
(S)-malate hydro-lyase (fumarate-forming) | H2O + fumarate(2-) <=> (S)-malate | intracellular | 4.2.1.2 | WPa_0216 or MetaCyc_GHSW_218_MONOMER | -
enzyme N6-(dihydrolipoyl)lysine:NAD+ oxidoreductase | H(+) + NADH(2-) + Enzyme N6-(lipoyl)lysine <=> dihydrolipoylprotein + NAD(+) | intracellular | 1.8.1.4 | WPa_0093 or WPa_0896 or WPa_0062 or WPa_0520 or WPa_0086 or WPa_0791 or WPa_1274 | -
succinyl-CoA:enzyme N6-(dihydrolipoyl)lysine S-succinyltransferase | dihydrolipoylprotein + succinyl-CoA(5-) <=> CoA + [Dihydrolipoyllysine-residue succinyltransferase] S-succinyldihydrolipoyllysine | intracellular | 2.3.1.61 | WPa_0062 or WPa_0093 or WPa_0520 or WPa_0896 | -
Isocitrate:NADP+ oxidoreductase | H(+) + oxalatosuccinate(3-) + NADPH <=> NADP(+) + isocitrate(3-) | intracellular | 1.1.1.42 | WPa_0547 | -
isocitrate hydro-lyase (cis-aconitate-forming) | H2O + cis-aconitate(3-) <=> isocitrate(3-) | intracellular | 4.2.1.3 | WPa_1089 | -
Succinate:CoA ligase (ADP-forming) | ADP + phosphate + succinyl-CoA(5-) <=> CoA + succinate(2-) + ATP | intracellular | 6.2.1.4, 6.2.1.5 | WPa_0960 or WPa_0961 | -
Succinate:CoA ligase (GDP-forming) | H(+) + CoA + succinate(2-) + GTP <=> GDP(2-) + phosphate + succinyl-CoA(5-) | intracellular | 6.2.1.4 | WPa_0960 or WPa_0961 | -
Succinate:CoA ligase (IDP-forming) | H(+) + phosphate + IDP + succinyl-CoA(5-) <=> CoA + succinate(2-) + ITP(3-) | intracellular | 6.2.1.4 | WPa_0960 or WPa_0961 | -
Succinate:ubiquinone oxidoreductase | succinate(2-) + Ubiquinone <=> Ubiquinol + fumarate(2-) | intracellular | 1.3.5.1 | WPa_0580 or WPa_0681 or WPa_1068 or WPa_1069 | -

Genes: WPa_0086, WPa_1274, WPa_0093, WPa_0791, WPa_0896, MetaCyc_GHSW_88_MONOMER, MetaCyc_GHSW_1310_MONOMER, WPa_0062, WPa_0520, WPa_0960, WPa_0961, WPa_0547, MetaCyc_GHSW_553_MONOMER, WPa_0216, MetaCyc_GHSW_218_MONOMER, WPa_1089, MetaCyc_GHSW_1117_MONOMER, WPa_0983, MetaCyc_GHSW_1006_MONOMER, WPa_0855, WPa_0580, WPa_0681, WPa_1068, WPa_1069

Subsystem: Citrate cycle (TCA cycle)